Pathway: Metabolic pathways - Pseudonocardia sp. EC080610-09 (part 5 of 10)
KEGG pathway pseq01100
Organism: Pseudonocardia sp. EC080610-09 (Prokaryotes > Bacteria > Actinomycetota > Pseudonocardia)
The steps and any description are KEGG's general ones. This genome's genes are matched to them by orthology.

[Shikimate pathway, phosphoenolpyruvate + erythrose-4P => chorismate (module M00022, partly present)]
Step 5: Shikimate <=> Shikimate 3-phosphate. ATP + Shikimate <=> ADP + Shikimate 3-phosphate (R02412, EC 2.7.1.71). Catalysed by shikimate kinase: AD006_16735.
Step 6: Shikimate 3-phosphate <=> 5-O-(1-Carboxyvinyl)-3-phosphoshikimate. Phosphoenolpyruvate + Shikimate 3-phosphate <=> Orthophosphate + 5-O-(1-Carboxyvinyl)-3-phosphoshikimate (R03460, EC 2.5.1.19). Catalysed by 3-phosphoshikimate 1-carboxyvinyltransferase: AD006_10535.
Step 7: 5-O-(1-Carboxyvinyl)-3-phosphoshikimate <=> Chorismate. 5-O-(1-Carboxyvinyl)-3-phosphoshikimate <=> Chorismate + Orthophosphate (R01714, EC 4.2.3.5). Catalysed by chorismate synthase: AD006_16730.

[Tryptophan biosynthesis, chorismate => tryptophan (module M00023, partly present)]
Step 1: Chorismate <=> Anthranilate. Chorismate + Ammonia <=> Anthranilate + Pyruvate + H2O (R00985, EC 4.1.3.27). Catalysed by anthranilate synthase component I: AD006_22930. Alternatively: Chorismate + L-Glutamine <=> Anthranilate + Pyruvate + L-Glutamate (R00986, EC 4.1.3.27). Catalysed by anthranilate synthase component I: AD006_22930.
Step 2: Anthranilate <=> N-(5-Phospho-D-ribosyl)anthranilate. N-(5-Phospho-D-ribosyl)anthranilate + Diphosphate <=> Anthranilate + 5-Phospho-alpha-D-ribose 1-diphosphate (R01073, EC 2.4.2.18). Catalysed by anthranilate phosphoribosyltransferase: AD006_14805.
Step 3: N-(5-Phospho-D-ribosyl)anthranilate <=> 1-(2-Carboxyphenylamino)-1-deoxy-D-ribulose 5-phosphate (R03509, EC 5.3.1.24). Catalysed by phosphoribosylanthranilate isomerase: AD006_12800; phosphoribosyl isomerase A: AD006_22960.
Step 4: 1-(2-Carboxyphenylamino)-1-deoxy-D-ribulose 5-phosphate <=> Indoleglycerol phosphate. 1-(2-Carboxyphenylamino)-1-deoxy-D-ribulose 5-phosphate <=> Indoleglycerol phosphate + CO2 + H2O (R03508, EC 4.1.1.48). Catalysed by indole-3-glycerol phosphate synthase: AD006_22920.
Step 5: Indoleglycerol phosphate <=> L-Tryptophan. L-Serine + Indoleglycerol phosphate <=> L-Tryptophan + D-Glyceraldehyde 3-phosphate + H2O (R02722, EC 4.2.1.20). Catalysed by tryptophan synthase alpha chain: AD006_04230; tryptophan synthase beta chain: AD006_04235; tryptophan synthase beta chain: AD006_16975.

[De novo pyrimidine biosynthesis, glutamine (+ PRPP) => UMP (module M00051, partly present)]
Step 1: L-Glutamine <=> Carbamoyl phosphate. 2 ATP + L-Glutamine + HCO3- + H2O <=> 2 ADP + Orthophosphate + L-Glutamate + Carbamoyl phosphate (R00575, EC 6.3.5.5). Catalysed by carbamoyl-phosphate synthase large subunit: carB (AD006_16825).
Step 2: Carbamoyl phosphate <=> N-Carbamoyl-L-aspartate. Carbamoyl phosphate + L-Aspartate <=> Orthophosphate + N-Carbamoyl-L-aspartate (R01397, EC 2.1.3.2). Catalysed by aspartate carbamoyltransferase catalytic subunit: AD006_16810.
Step 3: N-Carbamoyl-L-aspartate <=> (S)-Dihydroorotate. (S)-Dihydroorotate + H2O <=> N-Carbamoyl-L-aspartate (R01993, EC 3.5.2.3). Catalysed by dihydroorotase: pyrC (AD006_16815).
Step 4: (S)-Dihydroorotate <=> Orotate. (S)-Dihydroorotate + Quinone <=> Orotate + Hydroquinone (R01868, EC 1.3.5.2). Catalysed by dihydroorotate dehydrogenase: AD006_03065.
Step 5: Orotate + 5-Phospho-alpha-D-ribose 1-diphosphate <=> Orotidine 5'-phosphate. Orotidine 5'-phosphate + Diphosphate <=> Orotate + 5-Phospho-alpha-D-ribose 1-diphosphate (R01870, EC 2.4.2.10). Catalysed by orotate phosphoribosyltransferase: AD006_06380.
Step 6: Orotidine 5'-phosphate <=> UMP. Orotidine 5'-phosphate <=> UMP + CO2 (R00965, EC 4.1.1.23). Catalysed by orotidine-5'-phosphate decarboxylase: AD006_16830.

[Trans-cinnamate degradation, trans-cinnamate => acetyl-CoA (module M00545, partly present)]
Step 1: trans-Cinnamate <=> cis-3-(3-Carboxyethenyl)-3,5-cyclohexadiene-1,2-diol. trans-Cinnamate + Oxygen + NADH + H+ <=> cis-3-(3-Carboxyethenyl)-3,5-cyclohexadiene-1,2-diol + NAD+ (R06783, EC 1.14.12.19). Catalysed by 3-phenylpropionate/trans-cinnamate dioxygenase ferredoxin component: AD006_27740.
Step 2: cis-3-(3-Carboxyethenyl)-3,5-cyclohexadiene-1,2-diol <=> trans-2,3-Dihydroxycinnamate. Reaction R06785. No gene is listed for this step.
Step 3: From the substrate of step 1: trans-Cinnamate <=> trans-3-Hydroxycinnamate. Reaction R06781. No gene is listed for this step.
Step 4: trans-3-Hydroxycinnamate <=> trans-2,3-Dihydroxycinnamate. trans-3-Hydroxycinnamate + Oxygen + NADH + H+ <=> trans-2,3-Dihydroxycinnamate + H2O + NAD+ (R06787, EC 1.14.13.127). Catalysed by 3-(3-hydroxy-phenyl)propionate hydroxylase: AD006_07580.
Step 5: trans-2,3-Dihydroxycinnamate <=> 2-Hydroxy-6-ketononatrienedioate. Reaction R06788. No gene is listed for this step.
Step 6: 2-Hydroxy-6-ketononatrienedioate <=> 2-Hydroxy-2,4-pentadienoate. 2-Hydroxy-6-ketononatrienedioate + H2O <=> 2-Hydroxy-2,4-pentadienoate + Fumarate (R06789, EC 3.7.1.14). Catalysed by 2-hydroxy-6-oxonona-2,4-dienedioate hydrolase: AD006_28385.
Step 7: 2-Hydroxy-2,4-pentadienoate <=> 4-Hydroxy-2-oxopentanoate. 2-Hydroxy-2,4-pentadienoate + H2O <=> 4-Hydroxy-2-oxopentanoate (R02601, EC 4.2.1.80). Catalysed by 2-keto-4-pentenoate hydratase: AD006_03045, AD006_28435, AD006_28735.
Step 8: 4-Hydroxy-2-oxopentanoate <=> Acetaldehyde. Acetaldehyde + Pyruvate <=> 4-Hydroxy-2-oxopentanoate (R00750, EC 4.1.3.39). Catalysed by 4-hydroxy 2-oxovalerate aldolase: AD006_28425, AD006_28725.
Step 9: Acetaldehyde <=> Acetyl-CoA. Acetaldehyde + CoA + NAD+ <=> Acetyl-CoA + NADH + H+ (R00228, EC 1.2.1.10). Catalysed by acetaldehyde dehydrogenase: AD006_28430, AD006_28730.

[Betaine degradation, bacteria, betaine => pyruvate (module M00975, partly present)]
Step 1: Betaine <=> N,N-Dimethylglycine. Betaine + NADH + H+ + Oxygen <=> N,N-Dimethylglycine + NAD+ + Formaldehyde + H2O (R13016, EC 1.14.13.251). Catalysed by glycine betaine monooxygenase A: AD006_17890.
Step 2: N,N-Dimethylglycine <=> Sarcosine. N,N-Dimethylglycine + Tetrahydrofolate + Oxygen <=> Sarcosine + 5,10-Methylenetetrahydrofolate + Hydrogen peroxide (R01564, EC 1.5.3.10). Catalysed by dimethylglycine oxidase: AD006_27705.
Step 3: Sarcosine <=> Glycine. Sarcosine + H2O + Oxygen <=> Glycine + Formaldehyde + Hydrogen peroxide (R00610, EC 1.5.3.1). Catalysed by sarcosine oxidase: AD006_02620, AD006_17895; sarcosine oxidase, subunit alpha: AD006_27715; sarcosine oxidase, subunit beta: AD006_27725; sarcosine oxidase, subunit delta: AD006_27720; sarcosine oxidase, subunit gamma: AD006_27710. Alternatively: Sarcosine + Tetrahydrofolate + Oxygen <=> Glycine + 5,10-Methylenetetrahydrofolate + Hydrogen peroxide (R12967, EC 1.5.3.24). Catalysed by sarcosine oxidase, subunit alpha: AD006_27715; sarcosine oxidase, subunit beta: AD006_27725; sarcosine oxidase, subunit delta: AD006_27720; sarcosine oxidase, subunit gamma: AD006_27710.
Step 4: Glycine <=> L-Serine. Reaction R00945 (AD006_10890, AD006_27730), as in step 6 of module M00532.
Step 5: L-Serine <=> Pyruvate. L-Serine <=> Pyruvate + Ammonia (R00220, EC 4.3.1.17, 4.3.1.19). Catalysed by L-serine dehydratase: AD006_27755; threonine dehydratase: AD006_01620, AD006_10275.

[Adenine ribonucleotide degradation, AMP => Urate (module M00958, partly present)]
Step 1: AMP <=> IMP. Reaction R00181. No gene is listed for this step.
Step 2: IMP <=> Inosine. IMP + H2O <=> Inosine + Orthophosphate (R01126, EC 3.1.3.5). Catalysed by 5'-nucleotidase: AD006_27650; 5'-nucleotidase: AD006_12145; 5'/3'-nucleotidase: AD006_07045.
Step 3: From the substrate of step 1: AMP <=> Adenosine. AMP + H2O <=> Adenosine + Orthophosphate (R00183, EC 3.1.3.5). Catalysed by 5'-nucleotidase: AD006_27650; 5'-nucleotidase: AD006_12145; 5'/3'-nucleotidase: AD006_07045.
Step 4: Adenosine <=> Inosine. Adenosine + H2O <=> Inosine + Ammonia (R01560, EC 3.5.4.4). Catalysed by adenosine deaminase: AD006_10025; purine-nucleoside/S-methyl-5'-thioadenosine phosphorylase / adenosine deaminase: AD006_23180.
Step 5: Inosine <=> Hypoxanthine. Inosine + Orthophosphate <=> Hypoxanthine + alpha-D-Ribose 1-phosphate (R01863, EC 2.4.2.1). Catalysed by purine-nucleoside phosphorylase: AD006_10060; purine-nucleoside/S-methyl-5'-thioadenosine phosphorylase / adenosine deaminase: AD006_23180.
Step 6: Hypoxanthine <=> Xanthine. Hypoxanthine + NAD+ + H2O <=> Xanthine + NADH + H+ (R01768, EC 1.17.1.4). Catalysed by xanthine dehydrogenase YagR molybdenum-binding subunit: AD006_17440; xanthine dehydrogenase YagS FAD-binding subunit: AD006_17445.
Step 7: Xanthine <=> Urate. Xanthine + NAD+ + H2O <=> Urate + NADH + H+ (R02103, EC 1.17.1.4). Catalysed by xanthine dehydrogenase YagR molybdenum-binding subunit: AD006_17440; xanthine dehydrogenase YagS FAD-binding subunit: AD006_17445.

[Thiamine biosynthesis, prokaryotes, AIR (+ DXP/glycine) => TMP/TPP (module M00895, partly present)]
Step 1: Sulfur-carrier protein <=> Adenylyl-[sulfur-carrier protein]. Reaction R07459. No gene is listed for this step.
Step 2: Adenylyl-[sulfur-carrier protein] <=> Thiocarboxy-[sulfur-carrier protein]. Reaction R07461. No gene is listed for this step.
Step 3: New starting compound: Glycine <=> Iminoglycine. Glycine + Oxygen <=> Iminoglycine + Hydrogen peroxide (R07463, EC 1.4.3.19). Catalysed by glycine oxidase: AD006_07740.
Step 4: 1-Deoxy-D-xylulose 5-phosphate + Iminoglycine + Thiocarboxy-[sulfur-carrier protein] <=> 2-[(2R,5Z)-2-Carboxy-4-methylthiazol-5(2H)-ylidene]ethyl phosphate. 1-Deoxy-D-xylulose 5-phosphate + Iminoglycine + Thiocarboxy-[sulfur-carrier protein] <=> 2-[(2R,5Z)-2-Carboxy-4-methylthiazol-5(2H)-ylidene]ethyl phosphate + Sulfur-carrier protein + 2 H2O (R10247, EC 2.8.1.10). Catalysed by thiazole synthase: thiG (AD006_07750).
Step 5: 2-[(2R,5Z)-2-Carboxy-4-methylthiazol-5(2H)-ylidene]ethyl phosphate <=> 2-(2-Carboxy-4-methylthiazol-5-yl)ethyl phosphate. Reaction R09977. No gene is listed for this step.
Step 6: New starting compound: Aminoimidazole ribotide <=> 4-Amino-2-methyl-5-(phosphooxymethyl)pyrimidine. Aminoimidazole ribotide + S-Adenosyl-L-methionine <=> 4-Amino-2-methyl-5-(phosphooxymethyl)pyrimidine + 5'-Deoxyadenosine + L-Methionine + Formate + CO (R03472, EC 4.1.99.17). Catalysed by phosphomethylpyrimidine synthase: AD006_07970.
Step 7: 4-Amino-2-methyl-5-(phosphooxymethyl)pyrimidine <=> 4-Amino-5-hydroxymethyl-2-methylpyrimidine diphosphate. Reaction R04509 (AD006_07975), as in step 3 of module M00899.
Step 8: 4-Amino-5-hydroxymethyl-2-methylpyrimidine diphosphate + 2-(2-Carboxy-4-methylthiazol-5-yl)ethyl phosphate <=> Thiamin monophosphate. 4-Amino-5-hydroxymethyl-2-methylpyrimidine diphosphate + 2-(2-Carboxy-4-methylthiazol-5-yl)ethyl phosphate <=> Thiamin monophosphate + Diphosphate + CO2 (R10712, EC 2.5.1.3). Catalysed by thiamine-phosphate pyrophosphorylase: AD006_07735.
Step 9: Thiamin monophosphate <=> Thiamin diphosphate. ATP + Thiamin monophosphate <=> ADP + Thiamin diphosphate (R00617, EC 2.7.4.16). Catalysed by thiamine-monophosphate kinase: AD006_26525.

[Purine degradation, xanthine => urea (module M00546, partly present)]
Step 1: Xanthine <=> Urate. Reaction R02103 (AD006_17440, AD006_17445), as in step 7 of module M00958.
Step 2: Urate <=> 5-Hydroxyisourate. Urate + Oxygen + H2O <=> 5-Hydroxyisourate + Hydrogen peroxide (R02106, EC 1.7.3.3). Catalysed by urate oxidase: AD006_21020.
Step 3: 5-Hydroxyisourate <=> 5-Hydroxy-2-oxo-4-ureido-2,5-dihydro-1H-imidazole-5-carboxylate. 5-Hydroxyisourate + H2O <=> 5-Hydroxy-2-oxo-4-ureido-2,5-dihydro-1H-imidazole-5-carboxylate (R06601, EC 3.5.2.17). Catalysed by 5-hydroxyisourate hydrolase: AD006_21015.
Step 4: 5-Hydroxy-2-oxo-4-ureido-2,5-dihydro-1H-imidazole-5-carboxylate <=> (S)-Allantoin. 5-Hydroxy-2-oxo-4-ureido-2,5-dihydro-1H-imidazole-5-carboxylate <=> (S)-Allantoin + CO2 (R06604, EC 4.1.1.97). Catalysed by 2-oxo-4-hydroxy-4-carboxy-5-ureidoimidazoline decarboxylase: AD006_21010.
Step 5: (S)-Allantoin <=> Allantoate. (S)-Allantoin + H2O <=> Allantoate (R02425, EC 3.5.2.5). Catalysed by allantoinase: AD006_17380.
Step 6: Allantoate <=> Urea. Reaction R02422. No gene is listed for this step.

[Trehalose biosynthesis, D-glucose-1P => trehalose (module M00565, partly present)]
Step 1: D-Glucose 1-phosphate <=> ADP-glucose. Reaction R00948 (AD006_01215), as in step 3 of module M00854.
Step 2: ADP-glucose <=> Amylose. Reaction R02421. No gene is listed for this step.
Step 3: Amylose <=> Starch. Reaction R02110 (AD006_11165, AD006_11395), as in step 5 of module M00854.
Step 4: Starch <=> Maltodextrin. Starch + n H2O <=> (n+1) Maltodextrin (R11261, EC 3.2.1.68). Catalysed by isoamylase: AD006_11235, AD006_22775.
Step 5: Maltodextrin <=> 1-alpha-D-[(1->4)-alpha-D-Glucosyl](n-1)-alpha-D-glucopyranoside (R01824, EC 5.4.99.15). Catalysed by (1->4)-alpha-D-glucan 1-alpha-D-glucosylmutase: AD006_22780.
Step 6: 1-alpha-D-[(1->4)-alpha-D-Glucosyl](n-1)-alpha-D-glucopyranoside <=> alpha,alpha-Trehalose. 1-alpha-D-[(1->4)-alpha-D-Glucosyl](n-1)-alpha-D-glucopyranoside + H2O <=> alpha,alpha-Trehalose + Maltodextrin (R11256, EC 3.2.1.141). Catalysed by maltooligosyltrehalose trehalohydrolase: AD006_22790.

[Tyrosine degradation, tyrosine => homogentisate (module M00044, partly present)]
Step 1: L-Tyrosine <=> 3-(4-Hydroxyphenyl)pyruvate. L-Tyrosine + 2-Oxoglutarate <=> 3-(4-Hydroxyphenyl)pyruvate + L-Glutamate (R00734, EC 2.6.1.9). Catalysed by histidinol-phosphate aminotransferase: AD006_04595, AD006_22510, AD006_23030.
Step 2: 3-(4-Hydroxyphenyl)pyruvate <=> Homogentisate. 3-(4-Hydroxyphenyl)pyruvate + Oxygen <=> Homogentisate + CO2 (R02521, EC 1.13.11.27). Catalysed by 4-hydroxyphenylpyruvate dioxygenase: AD006_07595.
Step 3: Homogentisate <=> 4-Maleylacetoacetate. Homogentisate + Oxygen <=> 4-Maleylacetoacetate (R02519, EC 1.13.11.5). Catalysed by homogentisate 1,2-dioxygenase: AD006_07585, AD006_24685.
Step 4: 4-Maleylacetoacetate <=> 4-Fumarylacetoacetate. Reaction R03181. No gene is listed for this step.
Step 5: 4-Fumarylacetoacetate <=> Acetoacetate + Fumarate. Acetoacetate + Fumarate <=> 4-Fumarylacetoacetate + H2O (R01364, EC 3.7.1.2). Catalysed by fumarylacetoacetase: AD006_02585, AD006_24675.

[Biotin biosynthesis, pimeloyl-ACP/CoA => biotin (module M00123, partly present)]
Step 1: Pimeloyl-[acyl-carrier protein] <=> 8-Amino-7-oxononanoate. Pimeloyl-[acyl-carrier protein] + L-Alanine <=> 8-Amino-7-oxononanoate + Acyl-carrier protein + CO2 (R10124, EC 2.3.1.47). Catalysed by 8-amino-7-oxononanoate synthase: AD006_24975.
Step 2: New starting compound: Pimeloyl-CoA <=> 8-Amino-7-oxononanoate. Pimeloyl-CoA + L-Alanine <=> 8-Amino-7-oxononanoate + CoA + CO2 (R03210, EC 2.3.1.47). Catalysed by 8-amino-7-oxononanoate synthase: AD006_24975.
Step 3: 8-Amino-7-oxononanoate <=> 7,8-Diaminononanoate. S-Adenosyl-L-methionine + 8-Amino-7-oxononanoate <=> S-Adenosyl-4-methylthio-2-oxobutanoate + 7,8-Diaminononanoate (R03231, EC 2.6.1.62). Catalysed by adenosylmethionine---8-amino-7-oxononanoate aminotransferase: AD006_23105.
Step 4: 7,8-Diaminononanoate <=> Dethiobiotin. Reaction R03182. No gene is listed for this step.
Step 5: Dethiobiotin <=> Biotin. Dethiobiotin + Sulfur donor + 2 S-Adenosyl-L-methionine + 2 e- + 2 H+ <=> Biotin + 2 L-Methionine + 2 5'-Deoxyadenosine (R01078, EC 2.8.1.6). Catalysed by biotin synthase: AD006_24970.

[Assimilatory sulfate reduction, sulfate => H2S (module M00176, partly present)]
Step 1: Sulfate <=> Adenylyl sulfate. ATP + Sulfate <=> Diphosphate + Adenylyl sulfate (R00529, EC 2.7.7.4). Catalysed by sulfate adenylyltransferase subunit 1: AD006_13705; sulfate adenylyltransferase subunit 2: AD006_13710.
Step 2: Adenylyl sulfate <=> 3'-Phosphoadenylyl sulfate. Reaction R00509. No gene is listed for this step.
Step 3: 3'-Phosphoadenylyl sulfate <=> Sulfite. Thioredoxin + 3'-Phosphoadenylyl sulfate <=> Thioredoxin disulfide + Sulfite + Adenosine 3',5'-bisphosphate (R02021, EC 1.8.4.8). Catalysed by phosphoadenosine phosphosulfate reductase: AD006_13715.
Step 4: Sulfite <=> Hydrogen sulfide. Hydrogen sulfide + 3 NADP+ + 3 H2O <=> Sulfite + 3 NADPH + 3 H+ (R00858, EC 1.8.1.2). Catalysed by sulfite reductase (NADPH) flavoprotein alpha-component: AD006_12410, AD006_12965. Alternatively: Hydrogen sulfide + 6 Oxidized ferredoxin + 3 H2O <=> Sulfite + 6 Reduced ferredoxin + 6 H+ (R00859, EC 1.8.7.1). Catalysed by sulfite reductase (ferredoxin): AD006_13725.

[Benzoate degradation, benzoate => catechol / methylbenzoate => methylcatechol (module M00551, partly present)]
Step 1: Benzoate <=> (1R,6S)-1,6-Dihydroxycyclohexa-2,4-diene-1-carboxylate. Benzoate + NADH + H+ + Oxygen <=> (1R,6S)-1,6-Dihydroxycyclohexa-2,4-diene-1-carboxylate + NAD+ (R05621, EC 1.14.12.10). Catalysed by benzoate/toluate 1,2-dioxygenase subunit alpha: AD006_20725; benzoate/toluate 1,2-dioxygenase subunit beta: AD006_20720; benzoate/toluate 1,2-dioxygenase reductase component: AD006_20715.
Step 2: (1R,6S)-1,6-Dihydroxycyclohexa-2,4-diene-1-carboxylate <=> Catechol. Reaction R00813. No gene is listed for this step.
Step 3: New starting compound: Toluate <=> cis-1,2-Dihydroxy-4-methylcyclohexa-3,5-diene-1-carboxylate. Toluate + Oxygen + NADH + H+ <=> cis-1,2-Dihydroxy-4-methylcyclohexa-3,5-diene-1-carboxylate + NAD+ (R05290, EC 1.14.12.-). Catalysed by benzoate/toluate 1,2-dioxygenase subunit alpha: AD006_20725; benzoate/toluate 1,2-dioxygenase subunit beta: AD006_20720; benzoate/toluate 1,2-dioxygenase reductase component: AD006_20715.
Step 4: cis-1,2-Dihydroxy-4-methylcyclohexa-3,5-diene-1-carboxylate <=> 4-Methylcatechol. Reaction R05292. No gene is listed for this step.
Step 5: New starting compound: o-Toluate <=> 1,2-Dihydroxy-6-methylcyclohexa-3,5-dienecarboxylate. o-Toluate + Oxygen + NADH + H+ <=> 1,2-Dihydroxy-6-methylcyclohexa-3,5-dienecarboxylate + NAD+ (R05428, EC 1.14.12.-). Catalysed by benzoate/toluate 1,2-dioxygenase subunit alpha: AD006_20725; benzoate/toluate 1,2-dioxygenase subunit beta: AD006_20720; benzoate/toluate 1,2-dioxygenase reductase component: AD006_20715.
Step 6: 1,2-Dihydroxy-6-methylcyclohexa-3,5-dienecarboxylate <=> 2,3-Dihydroxytoluene. Reaction R05314. No gene is listed for this step.
Step 7: New starting compound: m-Methylbenzoate <=> 1,6-Dihydroxy-5-methylcyclohexa-2,4-dienecarboxylate. m-Methylbenzoate + NADH + Oxygen + H+ <=> 1,6-Dihydroxy-5-methylcyclohexa-2,4-dienecarboxylate + NAD+ (R05665, EC 1.14.12.-). Catalysed by benzoate/toluate 1,2-dioxygenase subunit alpha: AD006_20725; benzoate/toluate 1,2-dioxygenase subunit beta: AD006_20720; benzoate/toluate 1,2-dioxygenase reductase component: AD006_20715.
Step 8: 1,6-Dihydroxy-5-methylcyclohexa-2,4-dienecarboxylate <=> 2,3-Dihydroxytoluene. Reaction R05309. No gene is listed for this step.

[Nicotinate degradation, nicotinate => fumarate (module M00622, partly present)]
Step 1: Nicotinate <=> 6-Hydroxynicotinate. Reaction R09473. No gene is listed for this step.
Step 2: 6-Hydroxynicotinate <=> 2,5-Dihydroxypyridine. Reaction R08764. No gene is listed for this step.
Step 3: 2,5-Dihydroxypyridine <=> N-Formylmaleamic acid. 2,5-Dihydroxypyridine + Oxygen <=> N-Formylmaleamic acid (R09125, EC 1.13.11.9). Catalysed by 2,5-dihydroxypyridine 5,6-dioxygenase: AD006_28010.
Step 4: N-Formylmaleamic acid <=> Maleamate. N-Formylmaleamic acid + H2O <=> Maleamate + Formate (R09126, EC 3.5.1.106). Catalysed by N-formylmaleamate deformylase: AD006_27975.
Step 5: Maleamate <=> Maleic acid. Maleic acid + Ammonia <=> Maleamate + H2O (R03540, EC 3.5.1.107). Catalysed by maleamate amidohydrolase: AD006_27970.
Step 6: Maleic acid <=> Fumarate (R01087, EC 5.2.1.1). Catalysed by maleate isomerase: AD006_24740, AD006_28005.

[Fatty acid biosynthesis, initiation (module M00082, partly present)]
Step 1: Acetyl-CoA <=> Malonyl-CoA. ATP + Acetyl-CoA + HCO3- <=> ADP + Orthophosphate + Malonyl-CoA (R00742, EC 6.4.1.2). Catalysed by acetyl-CoA carboxylase, biotin carboxylase subunit: AD006_19805; acetyl-CoA carboxylase biotin carboxyl carrier protein: AD006_19810, AD006_30000; acetyl-CoA/propionyl-CoA/long-chain acyl-CoA carboxylase, biotin carboxylase, biotin carboxyl carrier protein: AD006_00340, AD006_10090.
Step 2: Malonyl-CoA <=> Malonyl-[acyl-carrier protein]. Malonyl-CoA + Acyl-carrier protein <=> CoA + Malonyl-[acyl-carrier protein] (R01626, EC 2.3.1.39). Catalysed by [acyl-carrier-protein] S-malonyltransferase: AD006_25375.
Step 3: From the substrate of step 1: Acetyl-CoA <=> Acetyl-[acyl-carrier protein]. Reaction R01624. No gene is listed for this step.
Step 4: Acetyl-[acyl-carrier protein] + Malonyl-[acyl-carrier protein] <=> Acetoacetyl-[acp]. Acetyl-[acyl-carrier protein] + Malonyl-[acyl-carrier protein] <=> Acetoacetyl-[acp] + CO2 + Acyl-carrier protein (R04355, EC 2.3.1.179). Catalysed by 3-oxoacyl-[acyl-carrier-protein] synthase II: AD006_25390.
- Alternative to steps 3-4: Acetyl-CoA + Malonyl-[acyl-carrier protein] <=> Acetoacetyl-[acp]. Acetyl-CoA + Malonyl-[acyl-carrier protein] <=> Acetoacetyl-[acp] + CoA + CO2 (R10707, EC 2.3.1.180). Catalysed by 3-oxoacyl-[acyl-carrier-protein] synthase III: AD006_25380, AD006_27390.

[Molybdenum cofactor biosynthesis, GTP => molybdenum cofactor (module M00880, partly present)]
Step 1: GTP <=> (8S)-3',8-Cyclo-7,8-dihydroguanosine 5'-triphosphate. GTP + S-Adenosyl-L-methionine + Reduced acceptor <=> (8S)-3',8-Cyclo-7,8-dihydroguanosine 5'-triphosphate + 5'-Deoxyadenosine + L-Methionine + Acceptor (R09394, EC 4.1.99.22). Catalysed by GTP 3',8-cyclase: AD006_08450.
Step 2: (8S)-3',8-Cyclo-7,8-dihydroguanosine 5'-triphosphate <=> Precursor Z. (8S)-3',8-Cyclo-7,8-dihydroguanosine 5'-triphosphate + H2O <=> Precursor Z + Diphosphate (R11372, EC 4.6.1.17). Catalysed by cyclic pyranopterin monophosphate synthase: AD006_07810.
Step 3: Precursor Z <=> Molybdopterin. Precursor Z + 2 Thiocarboxy-[sulfur-carrier protein] <=> Molybdopterin + 2 Sulfur-carrier protein (R09395, EC 2.8.1.12). Catalysed by molybdopterin synthase catalytic subunit: AD006_07800.
Step 4: Molybdopterin <=> Adenylated molybdopterin. Reaction R09726. No gene is listed for this step.
Step 5: Adenylated molybdopterin <=> Molybdoenzyme molybdenum cofactor. Adenylated molybdopterin + Molybdate <=> Molybdoenzyme molybdenum cofactor + AMP + H2O (R09735, EC 2.10.1.1). Catalysed by molybdopterin molybdotransferase: AD006_02070, AD006_07905.

[Proline metabolism (module M00972, partly present)]
Step 1: L-Ornithine <=> L-Glutamate 5-semialdehyde. L-Ornithine + 2-Oxoglutarate <=> L-Glutamate 5-semialdehyde + L-Glutamate (R00667, EC 2.6.1.13). Catalysed by ornithine--oxo-acid transaminase: rocD (AD006_08605).
Step 2: L-Glutamate 5-semialdehyde <=> (S)-1-Pyrroline-5-carboxylate. L-Glutamate 5-semialdehyde <=> (S)-1-Pyrroline-5-carboxylate + H2O (R03314). Non-enzymatic.
Step 3: (S)-1-Pyrroline-5-carboxylate <=> L-Proline. L-Proline + NAD+ <=> (S)-1-Pyrroline-5-carboxylate + NADH + H+ (R01248, EC 1.5.1.2). Catalysed by pyrroline-5-carboxylate reductase: AD006_08645. Alternatively: Reaction R01251 (AD006_08645), as in step 4 of module M00015.
Step 4: L-Proline <=> (S)-1-Pyrroline-5-carboxylate. Reaction R01253 (AD006_20670), as in step 1 of module M00970.

[Ergothioneine biosynthesis, bacteria, histidine => ergothioneine (module M01062, partly present)]
Step 1: L-Glutamate + L-Cysteine <=> gamma-L-Glutamyl-L-cysteine. ATP + L-Glutamate + L-Cysteine <=> ADP + Orthophosphate + gamma-L-Glutamyl-L-cysteine (R00894, EC 6.3.2.2). Catalysed by glutamate---cysteine ligase / carboxylate-amine ligase: AD006_12115.
Step 2: New starting compound: L-Histidine <=> Hercynine. L-Histidine + 3 S-Adenosyl-L-methionine + H+ <=> Hercynine + 3 S-Adenosyl-L-homocysteine (R01169, EC 2.1.1.44). Catalysed by L-histidine Nalpha-methyltransferase: AD006_17190.
Step 3: gamma-L-Glutamyl-L-cysteine + Hercynine <=> gamma-L-Glutamyl-S-(hercyn-2-yl)-L-cysteine S-oxide. Hercynine + gamma-L-Glutamyl-L-cysteine + Oxygen <=> gamma-L-Glutamyl-S-(hercyn-2-yl)-L-cysteine S-oxide + H2O (R11013, EC 1.14.99.50). Catalysed by gamma-glutamyl hercynylcysteine S-oxide synthase: AD006_17180.
Step 4: gamma-L-Glutamyl-S-(hercyn-2-yl)-L-cysteine S-oxide <=> S-(Hercyn-2-yl)-L-cysteine S-oxide. gamma-L-Glutamyl-S-(hercyn-2-yl)-L-cysteine S-oxide + H2O <=> S-(Hercyn-2-yl)-L-cysteine S-oxide + L-Glutamate (R11021, EC 3.5.1.118). Catalysed by gamma-glutamyl hercynylcysteine S-oxide hydrolase: AD006_17185.
Step 5: S-(Hercyn-2-yl)-L-cysteine S-oxide <=> Ergothioneine. Reaction R11023. No gene is listed for this step.

[Galactofuranan biosynthesis, decaprenyl phosphate + UDP-GlcNAc (+ dTDP-Rha/UDP-Galf) => GL-5 (module M00888, partly present)]
Step 1: Decaprenol phosphate + UDP-N-acetyl-D-glucosamine <=> GlcNAc-pyrophosphoryldecaprenol. Reaction R12075. No gene is listed for this step.
Step 2: GlcNAc-pyrophosphoryldecaprenol + dTDP-L-rhamnose <=> Rhamnosyl-N-acetyl-glucosaminyl-decaprenyl diphosphate. dTDP-L-rhamnose + GlcNAc-pyrophosphoryldecaprenol <=> dTDP + Rhamnosyl-N-acetyl-glucosaminyl-decaprenyl diphosphate (R12077, EC 2.4.1.289). Catalysed by N-acetylglucosaminyl-diphospho-decaprenol L-rhamnosyltransferase: AD006_10290, AD006_11855.
Step 3: Rhamnosyl-N-acetyl-glucosaminyl-decaprenyl diphosphate + UDP-alpha-D-galactofuranose <=> Glycolipid 3. UDP-alpha-D-galactofuranose + Rhamnosyl-N-acetyl-glucosaminyl-decaprenyl diphosphate <=> UDP + Glycolipid 3 (R12078, EC 2.4.1.287). Catalysed by rhamnopyranosyl-N-acetylglucosaminyl-diphospho-decaprenol beta-1,3/1,4-galactofuranosyltransferase: AD006_04735.
Step 4: Glycolipid 3 <=> Glycolipid 4. UDP-alpha-D-galactofuranose + Glycolipid 3 <=> UDP + Glycolipid 4 (R12079, EC 2.4.1.287). Catalysed by rhamnopyranosyl-N-acetylglucosaminyl-diphospho-decaprenol beta-1,3/1,4-galactofuranosyltransferase: AD006_04735.
Step 5: Glycolipid 4 <=> Glycolipid 5. UDP-alpha-D-galactofuranose + Glycolipid 4 <=> UDP + Glycolipid 5 (R12080, EC 2.4.1.288). Catalysed by galactofuranosylgalactofuranosylrhamnosyl-N-acetylglucosaminyl-diphospho-decaprenol beta-1,5/1,6-galactofuranosyltransferase: AD006_04810, AD006_04825.

[Phenylalanine biosynthesis, chorismate => phenylpyruvate => phenylalanine (module M00024, partly present)]
Step 1: Chorismate <=> Prephenate (R01715, EC 5.4.99.5). Catalysed by chorismate mutase: AD006_09825, AD006_28015; chorismate mutase: AD006_21360.
Step 2: Prephenate <=> Phenylpyruvate. Prephenate <=> Phenylpyruvate + H2O + CO2 (R01373, EC 4.2.1.51, 4.2.1.91). Catalysed by cyclohexadienyl dehydratase: AD006_18580; prephenate dehydratase: AD006_05025.
Step 3: Phenylpyruvate <=> L-Phenylalanine. L-Phenylalanine + 2-Oxoglutarate <=> Phenylpyruvate + L-Glutamate (R00694, EC 2.6.1.9). Catalysed by histidinol-phosphate aminotransferase: AD006_04595, AD006_22510, AD006_23030.

[GABA (gamma-Aminobutyrate) shunt (module M00027, partly present)]
Step 1: L-Glutamate <=> 4-Aminobutanoate. Reaction R00261. No gene is listed for this step.
Step 2: 4-Aminobutanoate <=> Succinate semialdehyde. 4-Aminobutanoate + 2-Oxoglutarate <=> Succinate semialdehyde + L-Glutamate (R01648, EC 2.6.1.19). Catalysed by 4-aminobutyrate aminotransferase: AD006_01010.
Step 3: Succinate semialdehyde <=> Succinate. Succinate semialdehyde + NAD+ + H2O <=> Succinate + NADH + H+ (R00713, EC 1.2.1.16). Catalysed by succinate-semialdehyde dehydrogenase / glutarate-semialdehyde dehydrogenase: AD006_17735, AD006_18495, AD006_25095. Alternatively: Succinate semialdehyde + NADP+ + H2O <=> Succinate + NADPH + H+ (R00714, EC 1.2.1.16, 1.2.1.79). Catalysed by succinate-semialdehyde dehydrogenase / glutarate-semialdehyde dehydrogenase: AD006_17735, AD006_18495, AD006_25095.

[C1-unit interconversion, prokaryotes (module M00140, partly present)]
Step 1: Tetrahydrofolate <=> 5,10-Methylenetetrahydrofolate. Reaction R00945 (AD006_10890, AD006_27730), as in step 6 of module M00532.
Step 2: 5,10-Methylenetetrahydrofolate <=> 5,10-Methenyltetrahydrofolate. 5,10-Methylenetetrahydrofolate + NADP+ <=> 5,10-Methenyltetrahydrofolate + NADPH (R01220, EC 1.5.1.5). Catalysed by methylenetetrahydrofolate dehydrogenase (NADP+) / methenyltetrahydrofolate cyclohydrolase: AD006_09910, AD006_27695, AD006_29315.
Step 3: 5,10-Methenyltetrahydrofolate <=> 10-Formyltetrahydrofolate. 5,10-Methenyltetrahydrofolate + H2O <=> 10-Formyltetrahydrofolate + H+ (R01655, EC 3.5.4.9). Catalysed by methylenetetrahydrofolate dehydrogenase (NADP+) / methenyltetrahydrofolate cyclohydrolase: AD006_09910, AD006_27695, AD006_29315; methenyltetrahydrofolate cyclohydrolase: AD006_27700.
Step 4: 10-Formyltetrahydrofolate <=> Tetrahydrofolate. Reaction R00943. No gene is listed for this step.

[Isoleucine biosynthesis, pyruvate => 2-oxobutanoate (module M00535, partly present)]
Step 1: Pyruvate <=> (R)-2-Methylmalate. Reaction R07399. No gene is listed for this step.
Step 2: (R)-2-Methylmalate <=> 2-Methylmaleate. (R)-2-Methylmalate <=> 2-Methylmaleate + H2O (R03896, EC 4.2.1.35). Catalysed by 3-isopropylmalate/(R)-2-methylmalate dehydratase large subunit: AD006_11700, AD006_22020; 3-isopropylmalate/(R)-2-methylmalate dehydratase small subunit: AD006_11705, AD006_22015.
Step 3: 2-Methylmaleate <=> D-erythro-3-Methylmalate. 2-Methylmaleate + H2O <=> D-erythro-3-Methylmalate (R03898, EC 4.2.1.35). Catalysed by 3-isopropylmalate/(R)-2-methylmalate dehydratase large subunit: AD006_11700, AD006_22020; 3-isopropylmalate/(R)-2-methylmalate dehydratase small subunit: AD006_11705, AD006_22015.
Step 4: D-erythro-3-Methylmalate <=> 2-Oxobutanoate. 2-Oxobutanoate + CO2 + NADH + H+ <=> D-erythro-3-Methylmalate + NAD+ (R00994, EC 1.1.1.85). Catalysed by 3-isopropylmalate dehydrogenase: AD006_11650.
